Transport, extracellular in Anaerococcus obesiensis ph10
Subsystem of EMBL GEMs Anaerococcus obesiensis ph10, a genome-scale metabolic model of Anaerococcus obesiensis ph10. It holds 35 reactions and 20 genes.
The model file names no subsystems; reactions are grouped by the subsystem or pathway that their identifiers have in BiGG, VMH, KEGG or MetaCyc, so a group may be only a fragment of its pathway.

1. 4 aminobutyrate reversible transport in via proton symport
   4-Aminobutanoate [extracellular space] + H+ [extracellular space] <=> 4-Aminobutanoate [cytosol] + H+ [cytosol]

2. Acetoacetate transport via proton symport
   Acetoacetate [extracellular space] + H+ [extracellular space] <=> Acetoacetate [cytosol] + H+ [cytosol]

3. Acetaldehyde reversible transport
   Acetaldehyde [extracellular space] <=> Acetaldehyde [cytosol]
   Genes: none (spontaneous)

4. N-acetyl-D-mannosamine transport via PTS
   Phosphoenolpyruvate [cytosol] + N-Acetyl-D-mannosamine [extracellular space] => N-Acetyl-D-mannosamine 6-phosphate [cytosol] + Pyruvate [cytosol]
   Genes: WP_004838740.1 and WP_004839902.1 and WP_019117729.1 and WP_019118885.1 and WP_019118886.1

5. N-acetylneuraminate proton symport
   N-Acetylneuraminate [extracellular space] + H+ [extracellular space] => N-Acetylneuraminate [cytosol] + H+ [cytosol]

6. Adenine transport in via proton symport
   Adenine [extracellular space] + H+ [extracellular space] => Adenine [cytosol] + H+ [cytosol]
   Genes: WP_019118637.1

7. L alanine reversible transport via proton symport
   L-Alanine [extracellular space] + H+ [extracellular space] <=> L-Alanine [cytosol] + H+ [cytosol]
   Genes: WP_004839557.1 or WP_019117519.1 or WP_019117703.1

8. Alanine-Sodium symporter
   L-Alanine [extracellular space] + Sodium [extracellular space] => L-Alanine [cytosol] + Sodium [cytosol]
   Genes: WP_019117703.1 or WP_019118211.1

9. L arganine reversible transport via proton symport
   L-Arginine [extracellular space] + H+ [extracellular space] => L-Arginine [cytosol] + H+ [cytosol]

10. Butyrate transport via proton symport, reversible
   Butyrate (n-C4:0) [extracellular space] + H+ [extracellular space] <=> Butyrate (n-C4:0) [cytosol] + H+ [cytosol]

11. Benzoate transport (diffusion)
   Benzoate [extracellular space] <=> Benzoate [cytosol]
   Genes: none (spontaneous)

12. Lysine/Cadaverine antiporter
   1,5-Diaminopentane [cytosol] + H+ [extracellular space] + L-Lysine [extracellular space] => H+ [cytosol] + L-Lysine [cytosol] + 1,5-Diaminopentane [extracellular space]

13. CO2 transporter via diffusion
   CO2 [extracellular space] <=> CO2 [cytosol]
   Genes: none (spontaneous)

14. M-diaminopimelic acid ABC transport
   ATP [cytosol] + H2O [cytosol] + Meso-2,6-Diaminoheptanedioate [extracellular space] => Meso-2,6-Diaminoheptanedioate [cytosol] + ADP [cytosol] + H+ [cytosol] + Phosphate [cytosol]

15. Deoxycytidine transport in via proton symport
   Deoxycytidine [extracellular space] + H+ [extracellular space] => Deoxycytidine [cytosol] + H+ [cytosol]

16. Deoxyribose transport via ABC system
   ATP [cytosol] + H2O [cytosol] + Deoxyribose [extracellular space] => ADP [cytosol] + H+ [cytosol] + Phosphate [cytosol] + Deoxyribose [cytosol]
   Genes: WP_004839714.1 and WP_004839717.1 and WP_004839719.1 and WP_019119001.1

17. Fructose transport via PEP:Pyr PTS (f6p generating)
   Phosphoenolpyruvate [cytosol] + D-Fructose [extracellular space] => D-Fructose 6-phosphate [cytosol] + Pyruvate [cytosol]
   Genes: WP_004838740.1 and WP_004839902.1 and WP_019117729.1 and WP_019118885.1 and WP_019118886.1

18. L-fucose transport via proton symport
   L-Fucose [extracellular space] + H+ [extracellular space] <=> L-Fucose [cytosol] + H+ [cytosol]

19. Glyceraldehyde facilitated diffusion
   D-Glyceraldehyde [extracellular space] <=> D-Glyceraldehyde [cytosol]

20. Glycerol transport via channel
   Glycerol [cytosol] <=> Glycerol [extracellular space]
   Genes: WP_019118256.1

21. Glycine reversible transport via proton symport
   Glycine [extracellular space] + H+ [extracellular space] <=> Glycine [cytosol] + H+ [cytosol]
   Genes: WP_004839557.1 or WP_019117703.1

22. Guanine reversible transport via proton symport
   Guanine [extracellular space] + H+ [extracellular space] => Guanine [cytosol] + H+ [cytosol]
   Genes: WP_019118637.1

23. H2O transport via diffusion
   H2O [extracellular space] <=> H2O [cytosol]
   Genes: none (spontaneous)

24. H2St
   Hydrogen sulfide [extracellular space] <=> Hydrogen sulfide [cytosol]
   Genes: none (spontaneous)

25. Potassium reversible transport  via proton symport
   H+ [extracellular space] + Potassium [extracellular space] => H+ [cytosol] + Potassium [cytosol]
   Genes: WP_019118300.1

26. Nicotinic acid transport
   Nicotinate [extracellular space] => Nicotinate [cytosol]

27. Sodium proton antiporter  HNA is 11
   Sodium [cytosol] + H+ [extracellular space] => H+ [cytosol] + Sodium [extracellular space]
   Genes: WP_019118430.1 or WP_019118807.1

28. Nicotinamide acid uptake
   Nicotinamide [extracellular space] => Nicotinamide [cytosol]

29. Ammonia reversible transport
   Ammonium [extracellular space] <=> Ammonium [cytosol]
   Genes: none (spontaneous)

30. NMN permease
   NMN [extracellular space] => NMN [cytosol]

31. O2 transport  diffusion
   O2 [extracellular space] <=> O2 [cytosol]
   Genes: none (spontaneous)

32. L proline reversible transport via proton symport
   H+ [extracellular space] + L-Proline [extracellular space] <=> H+ [cytosol] + L-Proline [cytosol]
   Genes: WP_019118607.1

33. Na+/Proline-L symporter
   Sodium [extracellular space] + L-Proline [extracellular space] => Sodium [cytosol] + L-Proline [cytosol]
   Genes: WP_019118607.1

34. Spermidine transport out via proton antiport
   Spermidine [cytosol] + H+ [extracellular space] => H+ [cytosol] + Spermidine [extracellular space]

35. Succinate transport via proton symport
   H+ [extracellular space] + Succinate [extracellular space] <=> H+ [cytosol] + Succinate [cytosol]
   Genes: WP_019118332.1